Pathway: Pentose phosphate pathway - Geothrix sp. L227-G1
KEGG pathway get00030
Organism: Geothrix sp. L227-G1 (Prokaryotes > Bacteria > Acidobacteriota > Geothrix)
Derived from the reference map by orthology, which does not show that the pathway is active here.
Only part of this genome's gene assignments is listed here.
Class: Metabolism > Carbohydrate metabolism

The pentose phosphate pathway is a process of glucose turnover that produces NADPH as reducing equivalents and pentoses as essential parts of nucleotides. There are two different phases in the pathway. One is irreversible oxidative phase in which glucose-6P is converted to ribulose-5P by oxidative decarboxylation, and NADPH is generated. The other is reversible non-oxidative phase in which phosphorylated sugars are interconverted to generate xylulose-5P, ribulose-5P, and ribose-5P. Phosphoribosyl pyrophosphate (PRPP) formed from ribose-5P is an activated compound used in the biosynthesis of histidine and purine/pyrimidine nucleotides. This pathway map also shows the Entner-Doudoroff pathway where 6-P-gluconate is dehydrated and then cleaved into pyruvate and glyceraldehyde-3P.

Pentose phosphate pathway, non-oxidative phase, fructose-6P => ribose-5P (module M00007, complete in this genome):
Step 1: D-Fructose 6-phosphate + D-Glyceraldehyde 3-phosphate <=> D-Erythrose 4-phosphate + D-Xylulose 5-phosphate. Reaction R01067.
Step 2: D-Erythrose 4-phosphate + D-Fructose 6-phosphate <=> Sedoheptulose 7-phosphate + D-Glyceraldehyde 3-phosphate. Sedoheptulose 7-phosphate + D-Glyceraldehyde 3-phosphate <=> D-Erythrose 4-phosphate + D-Fructose 6-phosphate (R08575, EC 2.2.1.2). Catalysed by transaldolase: fsa (QOZ81_000062).
Step 3: Sedoheptulose 7-phosphate + D-Glyceraldehyde 3-phosphate <=> D-Ribose 5-phosphate + D-Xylulose 5-phosphate. Reaction R01641.
Step 4: D-Xylulose 5-phosphate <=> D-Ribulose 5-phosphate. D-Ribulose 5-phosphate <=> D-Xylulose 5-phosphate (R01529, EC 5.1.3.1). Catalysed by ribulose-phosphate 3-epimerase: rpe (QOZ81_001936).
Step 5: D-Ribulose 5-phosphate <=> D-Ribose 5-phosphate. D-Ribose 5-phosphate <=> D-Ribulose 5-phosphate (R01056, EC 5.3.1.6). Catalysed by ribose 5-phosphate isomerase B: QOZ81_000137.

Formaldehyde assimilation, ribulose monophosphate pathway (module M00345, partly present):
Step 1: D-Ribulose 5-phosphate + Formaldehyde <=> D-arabino-Hex-3-ulose 6-phosphate. Reaction R05338.
Step 2: D-arabino-Hex-3-ulose 6-phosphate <=> D-Fructose 6-phosphate. Reaction R05339.
Step 3: D-Fructose 6-phosphate => D-Fructose 1,6-bisphosphate. ATP + D-Fructose 6-phosphate <=> ADP + D-Fructose 1,6-bisphosphate (R00756, EC 2.7.1.11). Catalysed by 6-phosphofructokinase 1: pfkA (QOZ81_000471); ATP-dependent phosphofructokinase / diphosphate-dependent phosphofructokinase: QOZ81_001354.
Step 4: D-Fructose 1,6-bisphosphate <=> D-Glyceraldehyde 3-phosphate. D-Fructose 1,6-bisphosphate <=> Glycerone phosphate + D-Glyceraldehyde 3-phosphate (R01068, EC 4.1.2.13). Catalysed by fructose-bisphosphate aldolase, class II: fbaA (QOZ81_003019).

Further reactions:
* D-Fructose 6-phosphate <=> D-Fructose 1,6-bisphosphate. Diphosphate + D-Fructose 6-phosphate <=> Orthophosphate + D-Fructose 1,6-bisphosphate (R00764, EC 2.7.1.90). Catalysed by ATP-dependent phosphofructokinase / diphosphate-dependent phosphofructokinase: QOZ81_001354.
* D-Fructose 1,6-bisphosphate => D-Fructose 6-phosphate. D-Fructose 1,6-bisphosphate + H2O <=> D-Fructose 6-phosphate + Orthophosphate (R00762, EC 3.1.3.11). Catalysed by fructose-1,6-bisphosphatase II / sedoheptulose-1,7-bisphosphatase: glpX (QOZ81_001072).
* 2-Deoxy-D-ribose 5-phosphate <=> D-Glyceraldehyde 3-phosphate. 2-Deoxy-D-ribose 5-phosphate <=> D-Glyceraldehyde 3-phosphate + Acetaldehyde (R01066, EC 4.1.2.4). Catalysed by deoxyribose-phosphate aldolase: deoC (QOZ81_000460).

Modules complete in this genome:
* Pentose phosphate pathway, non-oxidative phase, fructose-6P => ribose-5P (M00007)
